Glyoxylate and dicarboxylate metabolism in Escherichia coli KTE233
Subsystem of AGORA2 Escherichia coli KTE233, a genome-scale metabolic model of Escherichia coli KTE233, version 2.01. It holds 16 reactions and 35 genes.

reaction | equation | compartment | EC | gene rule | PMID
2H3OGL: 2-Hydroxy-3-oxoadipate glyoxylate-lyase (carboxylating) | 2-Hydroxy-3-oxoadipate + CO2 <=> 2-Oxoglutarate + glyoxylate + H+ | cytosol | - | A191_RS21420 | -
GLXCL: glyoxalate carboligase | 2 glyoxylate + H+ => 2-Hydroxy-3-oxopropanoate + CO2 | cytosol | 4.1.1.47 | WP_001096881.1 or A191_RS07910 | -
HPYRI: hydroxypyruvate isomerase | 3-hydroxypyruvate <=> 2-Hydroxy-3-oxopropanoate | cytosol | 5.3.1.22 | WP_000943556.1 or A191_RS07905 or A191_RS19090 | -
TRSAR: tartronate semialdehyde reductase irreversible | 2-Hydroxy-3-oxopropanoate + H+ + NADH => D-glycerate + NAD+ | cytosol | - | (A191_RS07900 or WP_000765839.1 or A191_RS17035 or WP_001547796.1) or (WP_000765839.1 or A191_RS17035 or A191_RS07900 or WP_001547796.1) | -
GLYCK2: Glycerate Kinase | ATP + D-glycerate => D-Glycerate 2-phosphate + ADP + H+ | cytosol | 2.7.1.165, 2.7.1.31 | A191_RS20765 or WP_001548597.1 or A191_RS02595 | -
TRSARry: tartronate semialdehyde reductase, NADP | 2-Hydroxy-3-oxopropanoate + H+ + NADPH <=> D-glycerate + NADP+ | cytosol | 1.1.1.60 | (A191_RS17035 or WP_000765839.1 or A191_RS07900 or WP_001547796.1) or (A191_RS07900 or WP_000765839.1 or A191_RS17035 or WP_001547796.1) | -
GLXO1: Glyoxylate Oxidase | glyoxylate + H2O + NAD+ => 2 H+ + NADH + oxalate(2-) | cytosol | - | WP_000153502.1 or WP_071592651.1 or WP_000115944.1 | -
GLXS: Glyoxylate synthase, reversible | CoA + H+ + L-malate <=> Acetyl-CoA + glyoxylate + H2O | cytosol | 2.3.3.9 | 1181777.3.2136_44.peg | -
FDH: Formate Dehydrogenase | Formate + NAD+ => CO2 + NADH | cytosol | 1.2.1.2 | A191_RS03450 or (A191_RS03465 or A191_RS03460) or A191_RS03455 or A191_RS03330 or (A191_RS13170 or A191_RS13175) or A191_RS13185 or A191_RS13180 or A191_RS13165 | -
GCALDDr: Glycolaldehyde dehydrogenase | glycolaldehyde + H2O + NAD+ <=> glycolate + 2 H+ + NADH | cytosol | 1.2.1.21 | A191_RS03725 | -
LCARS: lacaldehyde reductase (S-propane-1,2-diol forming) | H+ + (S)-lactaldehyde + NADH <=> (S)-propane-1,2-diol + NAD+ | cytosol | 1.1.1.77 | (WP_000013603.1 or A191_RS18790) or (A191_RS18790 or WP_000013603.1) | -
PGLYCP: Phosphoglycolate Phosphatase | 2-phosphonatoglycolate(3-) + H2O => glycolate + phosphate | cytosol | 3.1.3.18 | WP_000032691.1 or A191_RS15660 | -
TARCGLYLi: (R,R)-tartrate carboxy-lyase (D-glycerate-forming), irreversible | H+ + L-tartrate => CO2 + D-glycerate | cytosol | - | A191_RS01795 and A191_RS01795 | -
TARTD: L(+)-tartrate dehydratase | L-tartrate => H2O + Oxaloacetate | cytosol | 4.2.1.32 | A191_RS17335 or A191_RS17340 | -
TARTRDH: tartrate dehydrogenase | NAD+ + L-tartrate <=> H+ + NADH + Oxaloglycolate | cytosol | 1.1.1.93 | (A191_RS01795 and A191_RS01795) or A191_RS01795 | -
TARTRDH2: meso-Tartaric acid:NAD+ oxidoreductase | NAD+ + meso-Tartrate <=> H+ + NADH + Oxaloglycolate | cytosol | 1.1.1.93 | (A191_RS01795 and A191_RS01795) or A191_RS01795 | -